A KEGG organism pathway
Organism: Vogesella sp. XCS3 (Prokaryotes > Bacteria > Betaproteobacteria > Vogesella)
The steps and any description are KEGG's general ones. This genome's genes are matched to them by orthology.
Only part of this genome's gene assignments is listed here.

[Reaction sequence 1 (genes listed for only part of it)]
(1) Pyruvate => (S)-2-Acetolactate. (S)-2-Acetolactate + CO2 <=> 2 Pyruvate (R00226, EC 2.2.1.6). Catalysed by acetolactate synthase I/II/III large subunit: ilvB (LCH97_13900); acetolactate synthase I/III small subunit: ilvN (LCH97_13905).
(2) (S)-2-Acetolactate <=> 3-Hydroxy-3-methyl-2-oxobutanoic acid (R05071, EC 1.1.1.86). Catalysed by ketol-acid reductoisomerase: ilvC (LCH97_13910).
(3) 3-Hydroxy-3-methyl-2-oxobutanoic acid => (R)-2,3-Dihydroxy-3-methylbutanoate. (R)-2,3-Dihydroxy-3-methylbutanoate + NADP+ <=> 3-Hydroxy-3-methyl-2-oxobutanoic acid + NADPH + H+ (R04440, EC 1.1.1.86). Catalysed by ketol-acid reductoisomerase: ilvC.
* Alternative to steps 2-3: (S)-2-Acetolactate => (R)-2,3-Dihydroxy-3-methylbutanoate. (R)-2,3-Dihydroxy-3-methylbutanoate + NADP+ <=> (S)-2-Acetolactate + NADPH + H+ (R04439, EC 1.1.1.86). Catalysed by ketol-acid reductoisomerase: ilvC.
(4) (R)-2,3-Dihydroxy-3-methylbutanoate => 3-Methyl-2-oxobutanoic acid. (R)-2,3-Dihydroxy-3-methylbutanoate <=> 3-Methyl-2-oxobutanoic acid + H2O (R04441, EC 4.2.1.9). Catalysed by dihydroxy-acid dehydratase: ilvD (LCH97_07220).
(5) 3-Methyl-2-oxobutanoic acid <=> L-Valine. Reaction R01214.
(6) New starting compound: 2-Oxobutanoate => (S)-2-Aceto-2-hydroxybutanoate. Pyruvate + 2-Oxobutanoate <=> (S)-2-Aceto-2-hydroxybutanoate + CO2 (R08648, EC 2.2.1.6). Catalysed by acetolactate synthase I/II/III large subunit: ilvB; acetolactate synthase I/III small subunit: ilvN.
(7) (S)-2-Aceto-2-hydroxybutanoate <=> (R)-3-Hydroxy-3-methyl-2-oxopentanoate (R05069, EC 1.1.1.86). Catalysed by ketol-acid reductoisomerase: ilvC.
(8) (R)-3-Hydroxy-3-methyl-2-oxopentanoate => (R)-2,3-Dihydroxy-3-methylpentanoate. (R)-2,3-Dihydroxy-3-methylpentanoate + NADP+ <=> (R)-3-Hydroxy-3-methyl-2-oxopentanoate + NADPH + H+ (R05068, EC 1.1.1.86). Catalysed by ketol-acid reductoisomerase: ilvC.
(9) (R)-2,3-Dihydroxy-3-methylpentanoate => (S)-3-Methyl-2-oxopentanoic acid. (R)-2,3-Dihydroxy-3-methylpentanoate <=> (S)-3-Methyl-2-oxopentanoic acid + H2O (R05070, EC 4.2.1.9). Catalysed by dihydroxy-acid dehydratase: ilvD.
(10) (S)-3-Methyl-2-oxopentanoic acid <=> L-Isoleucine. Reaction R02199.

[Reaction sequence 2 (genes listed for only part of it)]
(1) Oxaloacetate + Acetyl-CoA => Citrate. Citrate + CoA <=> Acetyl-CoA + H2O + Oxaloacetate (R00351, EC 2.3.3.1, 2.3.3.5). Catalysed by citrate synthase: gltA (LCH97_08415); 2-methylcitrate synthase: prpC (LCH97_02735).
(2) Citrate => Isocitrate. Citrate <=> cis-Aconitate + H2O (R01325, EC 4.2.1.3). Catalysed by aconitate hydratase 2 / 2-methylisocitrate dehydratase: acnB (LCH97_05440). Then: Isocitrate <=> cis-Aconitate + H2O (R01900, EC 4.2.1.3). Catalysed by aconitate hydratase 2 / 2-methylisocitrate dehydratase: acnB. Alternatively: Citrate <=> Isocitrate (R01324, EC 4.2.1.3). Catalysed by aconitate hydratase 2 / 2-methylisocitrate dehydratase: acnB.
(3) Isocitrate => 2-Oxoglutarate. Reaction R01899 then R00268 or R00267 or R00709.

[Reaction sequence 3 (genes listed for only part of it)]
(1) 3-Methyl-2-oxobutanoic acid + Acetyl-CoA => alpha-Isopropylmalate. Reaction R01213.
(2) alpha-Isopropylmalate => (2R,3S)-3-Isopropylmalate. alpha-Isopropylmalate <=> 2-Isopropylmaleate + H2O (R03968, EC 4.2.1.33). Catalysed by 3-isopropylmalate/(R)-2-methylmalate dehydratase large subunit: leuC (LCH97_02265); 3-isopropylmalate/(R)-2-methylmalate dehydratase small subunit: leuD (LCH97_02275). Then: (2R,3S)-3-Isopropylmalate <=> 2-Isopropylmaleate + H2O (R04001, EC 4.2.1.33). Catalysed by 3-isopropylmalate/(R)-2-methylmalate dehydratase large subunit: leuC; 3-isopropylmalate/(R)-2-methylmalate dehydratase small subunit: leuD.
(3) (2R,3S)-3-Isopropylmalate => 4-Methyl-2-oxopentanoate. (2R,3S)-3-Isopropylmalate + NAD+ <=> (2S)-2-Isopropyl-3-oxosuccinate + NADH + H+ (R04426, EC 1.1.1.85). Catalysed by 3-isopropylmalate dehydrogenase: leuB (LCH97_02280). Then: 4-Methyl-2-oxopentanoate + CO2 <=> (2S)-2-Isopropyl-3-oxosuccinate (R01652). Non-enzymatic.

[Reaction sequence 4 (genes listed for only part of it)]
(1) L-Glutamate => N-Acetyl-L-glutamate. Acetyl-CoA + L-Glutamate <=> CoA + N-Acetyl-L-glutamate (R00259, EC 2.3.1.1). Catalysed by glutamate N-acetyltransferase / amino-acid N-acetyltransferase: argJ (LCH97_16650); amino-acid N-acetyltransferase: argA (LCH97_08685).
(2) N-Acetyl-L-glutamate => N-Acetyl-L-glutamate 5-phosphate. ATP + N-Acetyl-L-glutamate <=> ADP + N-Acetyl-L-glutamate 5-phosphate (R02649, EC 2.7.2.8). Catalysed by acetylglutamate kinase: argB (LCH97_10160).
(3) N-Acetyl-L-glutamate 5-phosphate => N-Acetyl-L-glutamate 5-semialdehyde. N-Acetyl-L-glutamate 5-semialdehyde + Orthophosphate + NADP+ <=> N-Acetyl-L-glutamate 5-phosphate + NADPH + H+ (R03443, EC 1.2.1.38). Catalysed by N-acetyl-gamma-glutamyl-phosphate reductase: argC (LCH97_15765).
(4) N-Acetyl-L-glutamate 5-semialdehyde => N-Acetylornithine. Reaction R02283.
(5) N-Acetylornithine => L-Ornithine. N-Acetylornithine + H2O <=> Acetate + L-Ornithine (R00669, EC 3.5.1.16). Catalysed by acetylornithine deacetylase: argE (LCH97_02980). Alternatively: N-Acetylornithine + L-Glutamate <=> L-Ornithine + N-Acetyl-L-glutamate (R02282, EC 2.3.1.35). Catalysed by glutamate N-acetyltransferase / amino-acid N-acetyltransferase: argJ.

[Reaction sequence 5 (genes listed for only part of it)]
(1) Pyruvate => (R)-2-Methylmalate. Reaction R07399.
(2) (R)-2-Methylmalate => 2-Methylmaleate. (R)-2-Methylmalate <=> 2-Methylmaleate + H2O (R03896, EC 4.2.1.35). Catalysed by 3-isopropylmalate/(R)-2-methylmalate dehydratase large subunit: leuC; 3-isopropylmalate/(R)-2-methylmalate dehydratase small subunit: leuD.
(3) 2-Methylmaleate => D-erythro-3-Methylmalate. 2-Methylmaleate + H2O <=> D-erythro-3-Methylmalate (R03898, EC 4.2.1.35). Catalysed by 3-isopropylmalate/(R)-2-methylmalate dehydratase large subunit: leuC; 3-isopropylmalate/(R)-2-methylmalate dehydratase small subunit: leuD.
(4) D-erythro-3-Methylmalate => 2-Oxobutanoate. 2-Oxobutanoate + CO2 + NADH + H+ <=> D-erythro-3-Methylmalate + NAD+ (R00994, EC 1.1.1.85). Catalysed by 3-isopropylmalate dehydrogenase: leuB.

[Further reactions]
* 2-Oxoglutarate => Succinyl-CoA. 2-Oxoglutarate + CoA + NAD+ <=> Succinyl-CoA + CO2 + NADH + H+ (R08549, EC 1.2.1.105). Catalysed by 2-oxoglutarate dehydrogenase E1 component: LCH97_08410; dihydrolipoyl dehydrogenase: lpdA (LCH97_08400), lpdA (LCH97_11825); 2-oxoglutarate dehydrogenase E2 component (dihydrolipoamide succinyltransferase): odhB (LCH97_08405).
* 2-Oxoadipate => Glutaryl-CoA. 2-Oxoadipate + CoA + NAD+ <=> Glutaryl-CoA + CO2 + NADH + H+ (R01933, EC 1.2.1.-). Catalysed by dihydrolipoyl dehydrogenase: lpdA; 2-oxoglutarate dehydrogenase E2 component (dihydrolipoamide succinyltransferase): odhB.
* 2-Oxoadipate <=> L-2-Aminoadipate. L-2-Aminoadipate + 2-Oxoglutarate <=> 2-Oxoadipate + L-Glutamate (R01939, EC 2.6.1.39). Catalysed by 2-aminoadipate transaminase: LCH97_17140.
* Pyruvate => Acetyl-CoA. Pyruvate + CoA + NAD+ <=> Acetyl-CoA + CO2 + NADH + H+ (R00209, EC 1.2.1.104). Catalysed by pyruvate dehydrogenase E1 component: aceE (LCH97_11835); dihydrolipoyl dehydrogenase: lpdA; pyruvate dehydrogenase E2 component (dihydrolipoyllysine-residue acetyltransferase): aceF (LCH97_11830).
* 3-Methyl-2-oxobutanoic acid => 2-Methylpropanoyl-CoA. 3-Methyl-2-oxobutanoic acid + CoA + NAD+ <=> 2-Methylpropanoyl-CoA + CO2 + NADH + H+ (R01210, EC 1.2.1.25). Catalysed by dihydrolipoyl dehydrogenase: lpdA.
* (S)-3-Methyl-2-oxopentanoic acid => (S)-2-Methylbutanoyl-CoA. (S)-3-Methyl-2-oxopentanoic acid + CoA + NAD+ <=> (S)-2-Methylbutanoyl-CoA + CO2 + NADH + H+ (R03171, EC 1.2.1.25). Catalysed by dihydrolipoyl dehydrogenase: lpdA.
* alpha-Isopropylmalate => (2R,3S)-3-Isopropylmalate. (2R,3S)-3-Isopropylmalate <=> alpha-Isopropylmalate (R10170, EC 4.2.1.33). Catalysed by 3-isopropylmalate/(R)-2-methylmalate dehydratase large subunit: leuC; 3-isopropylmalate/(R)-2-methylmalate dehydratase small subunit: leuD.
* (2R,3S)-3-Isopropylmalate => 4-Methyl-2-oxopentanoate. (2R,3S)-3-Isopropylmalate + NAD+ <=> 4-Methyl-2-oxopentanoate + CO2 + NADH + H+ (R10052, EC 1.1.1.85). Catalysed by 3-isopropylmalate dehydrogenase: leuB.
* 4-Methyl-2-oxopentanoate => 3-Methylbutanoyl-CoA. 4-Methyl-2-oxopentanoate + CoA + NAD+ <=> 3-Methylbutanoyl-CoA + CO2 + NADH + H+ (R01651, EC 1.2.1.25). Catalysed by dihydrolipoyl dehydrogenase: lpdA.
* L-Alanine <=> Pyruvate. L-Alanine + Glyoxylate <=> Pyruvate + Glycine (R00369, EC 2.6.1.-). Catalysed by 2-aminoadipate transaminase: LCH97_17140.
* 2-(2'-Methylthio)ethylmalic acid <=> 3-(2'-Methylthio)ethylmalic acid (R08620, EC 4.2.1.170). Catalysed by 3-isopropylmalate/(R)-2-methylmalate dehydratase large subunit: leuC.
* 2-(3'-Methylthio)propylmalic acid <=> 3-(3'-Methylthio)propylmalic acid (R08624, EC 4.2.1.170). Catalysed by 3-isopropylmalate/(R)-2-methylmalate dehydratase large subunit: leuC.
* 2-(4'-Methylthio)butylmalic acid <=> 3-(4'-Methylthio)butylmalic acid (R08628, EC 4.2.1.170). Catalysed by 3-isopropylmalate/(R)-2-methylmalate dehydratase large subunit: leuC.
* 2-(5'-Methylthio)pentylmalic acid <=> 3-(5'-Methylthio)pentylmalic acid (R08634, EC 4.2.1.170). Catalysed by 3-isopropylmalate/(R)-2-methylmalate dehydratase large subunit: leuC.
* 2-(6'-Methylthio)hexylmalic acid <=> 3-(6'-Methylthio)hexylmalic acid (R08641, EC 4.2.1.170). Catalysed by 3-isopropylmalate/(R)-2-methylmalate dehydratase large subunit: leuC.
* 2-(7'-Methylthio)heptylmalic acid <=> 3-(7'-Methylthio)heptylmalic acid (R08645, EC 4.2.1.170). Catalysed by 3-isopropylmalate/(R)-2-methylmalate dehydratase large subunit: leuC.

Name of this pathway: 2-Oxocarboxylic acid metabolism - Vogesella sp. XCS3
KEGG pathway vox01210
Class: Pathway map

[Modules complete in this genome]
* Valine/isoleucine biosynthesis, pyruvate => valine / 2-oxobutanoate => isoleucine (M00019)
* Citrate cycle, first carbon oxidation, oxaloacetate => 2-oxoglutarate (M00010)
* Citrate cycle, second carbon oxidation, 2-oxoglutarate => oxaloacetate (M00011)
* Leucine biosynthesis, 2-oxoisovalerate => 2-oxoisocaproate (M00432)
* Pyruvate oxidation, pyruvate => acetyl-CoA (M00307)
